Folate metabolism in Helicobacter pylori Hp P 1b
Subsystem of AGORA2 Helicobacter pylori Hp P 1b, a genome-scale metabolic model of Helicobacter pylori Hp P 1b, version 2.01. It holds 25 reactions and 21 genes.
Reactions are grouped by the subsystem they have in other AGORA2 strains.

- chorismate + L-glutamine -> 4-amino-4-deoxychorismate + L-glutamate in the cytoplasm. 4-amino-4-deoxychorismate synthase (EC 2.6.1.85), encoded by 992098.3.1567_21.peg or 992098.3.559_22.peg.
- 4-amino-4-deoxychorismate -> 4-Aminobenzoate + H+ + Pyruvate in the cytoplasm. 4-aminobenzoate synthase (EC 4.1.3.38), encoded by 992098.3.559_22.peg.
- 2-Amino-4-hydroxy-6-hydroxymethyl-7,8-dihydropteridine + 4-Aminobenzoate -> Dihydropteroate + H2O in the cytoplasm. dihydropteroate synthase (EC 2.5.1.15), encoded by WP_000636080.1 or AYS57_RS07230 or WP_000762562.1.
- ATP + Dihydropteroate + L-glutamate -> ADP + 7,8-Dihydrofolate + H+ + phosphate in the cytoplasm. dihydrofolate synthase (EC 6.3.2.12), encoded by 992098.3.183_11_19.peg.
- 7,8-Dihydrofolate + NADP+ <-> Folate + NADPH in the cytoplasm. dihydrofolate reductase (EC 1.5.1.3), encoded by AYS57_RS07230.
- 7,8-Dihydrofolate + H+ + NADPH <-> NADP+ + 5,6,7,8-Tetrahydrofolate in the cytoplasm. Dihydrofolate Reductase (EC 1.5.1.3), encoded by 992098.3.1510_13.peg.
- 5-formyltetrahydrofolate(2-) + L-glutamate <-> H+ + N-Formyl-L-glutamate + 5,6,7,8-Tetrahydrofolate in the cytoplasm. 5-Formyltetrahydrofolate:L-glutamate N-formiminotransferase, encoded by AYS57_RS06755 or WP_001223467.1.
- ATP + L-glutamate + 5,6,7,8-Tetrahydrofolate -> ADP + H+ + phosphate + Tetrahydrofolyl-[Glu](2) in the cytoplasm. TetrahydrofolateL-glutamate gamma-ligase (ADP-forming) (EC 6.3.2.17), encoded by 992098.3.183_11_19.peg.
- 5-Formiminotetrahydrofolate + L-glutamate <-> N-Formimidoyl-L-glutamate + H+ + 5,6,7,8-Tetrahydrofolate in the cytoplasm. Glutamate formiminotransferase (EC 2.1.2.5) @ Glutamate formyltransferase, encoded by AYS57_RS06755 or WP_001223467.1.
- 2-Amino-4-hydroxy-6-hydroxymethyl-7,8-dihydropteridine diphosphate + 4-Aminobenzoate -> Dihydropteroate + Diphosphate in the cytoplasm. dihydropteroate synthase (EC 2.5.1.15), encoded by 992098.3.1510_13.peg.
- 10-Formyltetrahydrofolate + ATP + 4 L-glutamate -> 10-formyltetrahydrofolate-[Glu](5) + ADP + 3 H2O + H+ + phosphate in the cytoplasm. Folylpolyglutamate Synthetase (10Fthf) (EC 6.3.2.17), encoded by AYS57_RS00840 and (WP_000797920.1 or AYS57_RS00840).
- meso-2,6-Diaminoheptanedioate + H2O + NADP+ <-> H+ + L-2-Amino-6-oxopimelate + NADPH + Ammonium in the cytoplasm. Meso-diaminopimelate D-dehydrogenase (EC 1.4.1.16), encoded by 992098.3.556.peg.
- 7,8-dihydroneopterin 3-triphosphate(4-) + H2O -> Dihydroneopterin monophosphate + H+ + Diphosphate in the cytoplasm. Dihydroneopterin triphosphate pyrophosphatase (EC 3.6.1.-), no gene assigned.
- Dihydroneopterin monophosphate + H2O -> Dihydroneopterin + phosphate in the cytoplasm. Dihydroneopterin monophosphate dephosphorylase (EC 3.6.1.-), no gene assigned.
- Dihydroneopterin -> 2-Amino-4-hydroxy-6-hydroxymethyl-7,8-dihydropteridine + glycolaldehyde in the cytoplasm. dihydroneopterin aldolase (EC 4.1.2.25), encoded by 992098.3.1121_7.peg or 992098.3.118_7.peg.
- 2-Amino-4-hydroxy-6-hydroxymethyl-7,8-dihydropteridine + ATP -> 2-Amino-4-hydroxy-6-hydroxymethyl-7,8-dihydropteridine diphosphate + AMP + H+ in the cytoplasm. 2-amino-4-hydroxy-6-hydroxymethyldihydropteridine diphosphokinase (EC 2.7.6.3), encoded by 992098.3.675.peg.
- 5-formyltetrahydrofolate(2-) + ATP -> ADP + 5,10-Methenyltetrahydrofolate + phosphate in the cytoplasm. 5-Formethyltetrahydrofolate Cyclo-Ligase (EC 6.3.3.2), encoded by AYS57_RS05130 or WP_000816532.1.
- H2O + 5,10-Methenyltetrahydrofolate <-> 10-Formyltetrahydrofolate + H+ in the cytoplasm. Methenyltetrahydrofolate Cyclohydrolase (EC 3.5.4.9), encoded by AYS57_RS04230 and AYS57_RS04230.
- 10-Formyltetrahydrofolate + H2O -> Formate + H+ + 5,6,7,8-Tetrahydrofolate in the cytoplasm. formyltetrahydrofolate deformylase (EC 3.5.1.10), encoded by AYS57_RS00135 or WP_000889108.1.
- 5,10-Methylenetetrahydrofolate + NADP+ <-> 5,10-Methenyltetrahydrofolate + NADPH in the cytoplasm. Methylenetetrahydrofolate Dehydrogenase (NADP) (EC 1.5.1.5), encoded by AYS57_RS04230 and AYS57_RS04230.
- GTP + H2O -> Formamidopyrimidine nucleoside triphosphate in the cytoplasm. GTP 7, 8-8, 9-Dihydrolase (EC 3.5.4.16), encoded by AYS57_RS05965.
- Formamidopyrimidine nucleoside triphosphate + H2O -> 2,5-Diaminopyrimidine nucleoside triphosphate + Formate + H+ in the cytoplasm. Formamidopyrimidine Nucleoside Triphosphate 7, 8-8, 9-Dihydrolase (EC 3.5.4.16), encoded by AYS57_RS05965.
- 2,5-Diaminopyrimidine nucleoside triphosphate -> 2,5-Diamino-6-(5-triphosphoryl-3,4-trihydroxy-2-oxopentyl)- amino-4-oxopyrimidine in the cytoplasm. GTP 7, 8-8, 9-Dihydrolase (EC 3.5.4.16), encoded by AYS57_RS05965.
- 7,8-dihydroneopterin 3-triphosphate(4-) + H2O -> 2,5-Diamino-6-(5-triphosphoryl-3,4-trihydroxy-2-oxopentyl)- amino-4-oxopyrimidine in the cytoplasm. 2-Amino-4-Hydroxy-6- (Erythro-1, 2, 3-Trihydroxypropyl) Dihydropteridine Triphosphate 7, 8-8, 9-Dihydrolase (EC 3.5.4.16), encoded by AYS57_RS05965.
- 5-Methyltetrahydrofolate + NAD+ <-> 2 H+ + 5,10-Methylenetetrahydrofolate + NADH in the cytoplasm. 5-Methyltetrahydrofolate:NAD+ Oxidoreductase / Ec:1.5.1.20, no gene assigned.